One subsystem of Path2Models BMID000000141922, a genome-scale metabolic model of Bifidobacterium breve (strain ACS-071-V-Sch8b): 2 reactions and 2 genes.
The model assigns no subsystems; reactions are grouped by the KEGG pathway of their KEGG reaction, so a group may be only a fragment of its pathway. Arrows are two-way because the pipeline did not curate directions.

reaction | equation | compartment | EC | gene rule | PMID
L-Phenylalanine:2-oxoglutarate aminotransferase | 2-oxoglutarate + L-phenylalanine <=> keto-phenylpyruvate + L-glutamate | intracellular | 2.6.1.1, 2.6.1.24, 2.6.1.42, 2.6.1.5, 2.6.1.57, 2.6.1.58, 2.6.1.60, 2.6.1.7, 2.6.1.9 | HMPREF9228_0584 or HMPREF9228_0875 | -
L-phenylalanine:pyruvate aminotransferase | pyruvate + L-phenylalanine <=> keto-phenylpyruvate + L-alanine zwitterion | intracellular | 2.6.1.58 | HMPREF9228_0584 or HMPREF9228_0875 | -

Subsystem: Tropane, piperidine and pyridine alkaloid biosynthesis